Reactions with no subsystem in Prevotella nigrescens F0103
Subsystem of 702439.159 (emmamglass/PATHGENN), a genome-scale metabolic model of Prevotella nigrescens F0103. It holds 70 reactions and 70 genes.
The model names genes by KEGG entries, such as this:HZT40_01820. These are probably homologs, not this organism's own genes.

- D-Glucuronyl-N-acetyl-1,3-beta-D-galactosaminylproteoglycan + UDP-N-acetyl-D-galactosamine ⇌ N-Acetyl-beta-D-galactosaminyl-1,4-beta-D-glucuronyl-N-acetyl-1,3- beta-D-galactosaminylproteoglycan + UDP in the cytosol. Udp-N-Acetyl-D-Galactosamine:D-Glucuronyl-N-Acetyl-1,3-Beta-D-Galactosaminylproteoglycan Beta-1,4-N-Acetylgalactosaminyltransferase (EC 2.4.1.175), encoded by this:HZT40_01820 or this:HZT40_01845.
- N-Acetylmuramoyl-Ala + H2O ⇌ N-Acetyl-D-muramoate + L-Alanine in the cytosol. N-Acetylmuramoyl-Ala amidohydrolase (EC 3.5.1.28), encoded by asf:SFBM_0237 or ocb:CV093_18635 or lys:LBYS11_15145 or bagr:BA6348_19555 or ssr:SALIVB_1124 or pit:PIN17_A1880 or rst:ATY39_07855 or btw:BF38_3086 or afla:FHG64_01435.
- 0.25 L-Tyrosine + 0.5 L-Alanine + 0.25 L-Arginine + 0.5 L-Asparagine + 0.5 L-Aspartate + 0.05 L-Cysteine + 0.25 L-Glutamine + 0.5 L-Glutamate + 0.5 Glycine + 0.05 L-Histidine + 0.5 L-Isoleucine + 0.5 L-Leucine + 0.5 L-Lysine + 0.25 L-Methionine + 0.5 L-Phenylalanine + 0.25 L-Proline + 0.5 L-Serine + 0.5 L-Threonine + 0.05 L-Tryptophan + 0.5 L-Valine + H2O + 20 ATP → Protein biosynthesis + 20 ADP + 20 Phosphate in the cytosol. Protein biosynthesis, no gene assigned.
- 0.4 Protein biosynthesis + 0.15 RNA transcription + 0.05 DNA replication + 0.05 Lipid + 0.2 Cofactor Pool + 20 H2O + 20 ATP → Biomass + 20 ADP + 20 Phosphate in the cytosol. Biomass Reaction, no gene assigned.
- dTDPglucose ⇌ dTDP-galactose in the cytosol. dTDPglucose 4-epimerase (EC 5.1.3.2), encoded by bvs:BARVI_07710 or pit:PIN17_A1184 or mtu:Rv0806c.
- Succinyl-CoA + CO2 + H+ + Reducedferredoxin ⇌ CoA + 2-Oxoglutarate + Oxidizedferredoxin in the cytosol. 2-oxoglutarate synthase (EC 1.2.7.3), encoded by pit:PIN17_A1365 or pit:PIN17_A0727 or pit:PIN17_A1364 or pfus:ADJ77_03670 or pit:PIN17_A0728 or pit:PIN17_A1363.
- 2 H+ + 2 Reducedferredoxin ⇌ H2 + 2 Oxidizedferredoxin in the cytosol. (FeFe)-hydrogenase (EC 1.12.7.2, 1.12.99.-), encoded by mfo:Metfor_0144 or atm:ANT_22050.
- Adenylylselenate + ATP ⇌ 3'-Phosphoadenylylselenate + ADP + H+ in the cytosol. ATP:adenylylsulfate 3'-phosphotransferase (EC 2.7.1.25), encoded by aol:S58_11700 or apb:SAR116_1532 or alus:STSP2_00020 or bra:BRADO1063 or nde:NIDE0411.
- Selenomethionine + H2O + ATP ⇌ Se-Adenosylselenomethionine + Phosphate + PPi + H+ in the cytosol. Atp:L-Selenomethione S-Adenosyltransferase (EC 2.5.1.6), encoded by pit:PIN17_A0652.
- N-Acetyl-beta-D-glucosamine + ATP ⇌ 2-acetamido-2-deoxy-1-O-phosphonato-alpha-D-glucopyranose + ADP + H+ in the cytosol. ATP:N-acetyl-D-glucosamine 1-phosphotransferase (EC 2.7.1.162), encoded by pit:PIN17_A1299 or mesp:C1M53_09995.
- Adenosine 3-5-bisphosphate + H2O → Phosphate + AMP in the cytosol. 3'(2'),5'-BISPHOSPHATE-NUCLEOTIDASE-RXN (EC 3.1.3.7), encoded by pit:PIN17_0349 or kst:KSMBR1_2007 or dat:HRM2_10850.
- 2 S + Protein N6-(octanoyl)lysine + S-Adenosyl-L-methionine ⇌ 5'-Deoxyadenosine + Protein N6-(lipoyl)lysine + L-Methionine + H+ in the cytosol. Protein N6 Octanoyl Lysine Sulfur Sulfurtransferase, encoded by pit:PIN17_0297.
- 3 H2O + NADP + H2S ⇌ Sulfite + NADPH + 5 H+ in the cytosol. Hydrogen Sulfide Nadp Oxidoreductase, encoded by rpc:RPC_0660 or mphl:MPHLCCUG_03271.
- O-Acetyl-L-serine + H2S2O3 + trdrd ⇌ Acetate + H+ + Sulfite + L-Cysteine + trdox in the cytosol. O3-Acetyl-L-serine acetate-lyase (adding hydrogen sulfide) (EC 2.5.1.47, 2.5.1.49), encoded by pfla:Pflav_073950.
- ATP + L-Tyrosine + L-Cysteine + 1-deoxy-D-xylulose5-phosphate → 4-Hydroxy-benzylalcohol + H2O + CO2 + PPi + AMP + L-Alanine + 2 H+ + 4-Methyl-5--2-phosphoethyl-thiazole in the cytosol. thiazole phosphate synthesis, no gene assigned.
- 4-Hydroxy-benzylalcohol + NAD → p-Hydroxybenzaldehyde + NADH + H+ in the cytosol. 4-hydroxy-benzyl-alcohol dehydrogenase, no gene assigned.
- Base Q + tRNA guanine ⇌ tRNA queuine + Guanine in the cytosol. tRNA-guanine:queuine tRNA-ribosyltransferase (EC 2.4.2.29), encoded by pit:PIN17_A1479 or psf:PSE_3210.
- O2 + 4 H+ + 4 Cytochrome c2+ ⇌ 2 H2O + 4 Cytochrome c3+ in the cytosol. Cytochrome C Oxidase (EC 1.7.2.1, 1.9.3.1), encoded by hhy:Halhy_4875.
- (2Z,6Z,10Z,14Z,18Z,22Z,26Z,30Z,34E,38E)-3,7,11,15,19,23,27,31,35,39,43-undecamethyltetratetraconta-2,6,10,14,18,22,26,30,34,38,42-undecaen-1-yl phosphate + UDP-glucose ⇌ alpha-D-Glucopyranosyl-diphospho-ditrans,octacis-undecaprenol + UMP in the cytosol. UDP-glucose:ditrans,octacis-undecaprenyl-phosphate glucose phosphotransferase (EC 2.7.8.31), encoded by bbt:BBta_1068.
- 2 GTP ⇌ cdiGMP + 2 PPi + 2 H+ in the cytosol. Pled (EC 2.7.7.65), encoded by pep:AQ505_20000 or can:Cyan10605_3168 or csn:Cyast_1025 or tjr:TherJR_1765 or cpi:Cpin_4850 or gsb:GSUB_10625.
- H2O + cdiGMP ⇌ 5'-Phosphoguanylyl(3'->5')guanosine + H+ in the cytosol. Phosphodiesterase (Misleading) (EC 3.1.4.52), encoded by vqi:CCZ37_04540.
- [Protein]-L-serine + UDP-N-acetylglucosamine ⇌ [Protein]-3-O-(N-acetyl-D-glucosaminyl)-L-serine + UDP in the cytosol. UDP-N-acetyl-D-glucosamine:protein-O-beta-N-acetyl-D-glucosaminyl transferase (EC 2.4.1.255), encoded by puf:UFO1_2904.
- 2-Dehydro-D-galactonate + NADP ⇌ 2,5-diketo-D-gluconate + NADPH + H+ in the cytosol. 2-dehydro-L-idonate:NADP+ 5-oxidoreductase (EC 1.1.1.274), encoded by alq:C7Y71_002065.
- tRNA with a 3' cytidine + CTP ⇌ tRNA with a 3' CC + PPi + H+ in the cytosol. CTP:tRNA cytidylyltransferase (EC 2.7.7.72), encoded by gfo:GFO_2283.
- tRNA with a 3' CC + ATP ⇌ tRNA with a 3' CCA end + PPi + H+ in the cytosol. ATP:tRNA adenylyltransferase (EC 2.7.7.72), encoded by gfo:GFO_2283.
- H+ + 5 PRPP + 3 Quinolinate → 6 PPi + 13 CO + 3 Nicotinate ribonucleotide in the cytosol. Nicotinate Nucleotide Pyrophosphate Phosphoribosyltransferase Carboxylating, encoded by pit:PIN17_A1852.
- Starch ⇌ Dextrin in the cytosol. Alpha-Amylase, Amy3, Putative / 1,4-Alpha-D-Glucan Glucanohydrolase, Putative (EC 3.2.1.1), encoded by pit:PIN17_A1290 or pru:PRU_2685 or gct:GC56T3_2854 or pit:PIN17_A0177.
- 14 Farnesylfarnesylgeraniol + 37 1-4-Dihydroxy-2-naphthoate ⇌ 27 CO2 + 14 PPi + 135 H+ + 47 2dmmq7 in the cytosol. R05617_c, encoded by pit:PIN17_A1490.
- D-Glucose + Galactose → LACT + H2O in the cytosol. B-Galactosidase (EC 3.2.1.108, 3.2.1.23), encoded by lrs:PX52LOC_03356.
- Purine + Ribose 1-phosphate → Nebularine + Phosphate in the cytosol. Purine-Nucleoside:Phosphate Ribosyltransferase (EC 2.4.2.1), encoded by pit:PIN17_A1802.
- tRNA uridine + C15812 + ATP ⇌ tRNA containing s2U + C15811 + PPi + AMP in the cytosol. [enzyme]-S-sulfanylcysteine:tRNA-uridine sulfurtransferase(ATP-hydrolysing) (EC 2.8.1.4), encoded by btho:Btheta7330_03208.
- Se-Methylselenocysteine + (5-L-Glutamyl)-peptide ⇌ 5-L-Glutamyl-Se-methylselenocysteine + Peptide in the cytosol. (5-L-Glutamyl)-Peptide:Se-Methylselenocysteine 5-Glutamyltransferase (EC 2.3.2.2), encoded by hpaz:K756_11830.
- Leukotriene C4 + H2O ⇌ LTD4 + 2-Aminoglutaric acid in the cytosol. gamma-glutamyltranspeptidase family protein (EC 2.3.2.2), encoded by hpaz:K756_11830.
- 2-Aminoglutaric acid + H+ + L-3-Cyanoalanine → gamma-Glutamyl-3-aminopropiononitrile + H2O + CO2 in the cytosol. Gamma Glutamyl Beta Aminopropiononitrile Amidohydrolase, encoded by hpaz:K756_11830.
- Dihydrolipoamide + NAD ⇌ Lipoamide + NADH + H+ in the cytosol. Dihydrolipoamide Dehydrogenase (EC 1.8.1.4), encoded by pit:PIN17_A1430.
- H+ + 3-Methyl-2-oxobutanoate + Lipoamide → S-(2-Methylpropionyl)-dihydrolipoamide + CO2 in the cytosol. 3-Methyl-2-Oxobutanoate:Lipoamide Oxidoreductase(Decarboxylating And Acceptor-2-Methylpropanoylating) (EC 1.2.4.4), encoded by stq:Spith_2022 or app:CAP2UW1_1243.
- 2-Oxo-3-methylvalerate + H+ + Lipoamide ⇌ S-(2-Methylbutanoyl)-dihydrolipoamide + CO2 in the cytosol. 2-oxoisovalerate dehydrogenase, putative / 3-methyl-2-oxobutanoate dehydrogenase, putative / branched-chain alpha-keto acid dehydrogenase E1 alpha subunit, putative (EC 1.2.4.4), encoded by stq:Spith_2022 or app:CAP2UW1_1243.
- H2O + NAD + UDP-glucose → NADH + 4 H+ + UDPglucuronate in the cytosol. Udp Glucose Nad 6 Oxidoreductase, encoded by pit:PIN17_A1258.
- N-Acetyl-beta-D-galactosaminyl-(1->4)-beta-D- glucuronosylproteoglycan + UDPglucuronate ⇌ beta-D-Glucuronosyl-(1->3)-N-acetyl-beta-D-galactosaminyl-(1->4)- beta-D-glucuronosylproteoglycan + UDP in the cytosol. Alpha-D-Glucuronate:N-Acetyl-Beta-D-Galactosaminyl-(1->4)-Beta-D-Glucuronosyl-Proteoglycan 3-Beta-Glucuronosyltransferase (EC 2.4.1.226), encoded by this:HZT40_01820 or this:HZT40_01845.
- NAD + 4-(Phosphonooxy)-threonine → NADH + CO2 + 3-Amino-2-oxopropyl phosphate in the cytosol. 4-(phosphonooxy)threonine:NAD oxidoreductase (EC 1.1.1.262), encoded by rhj:HZY79_12550 or pit:PIN17_A1189.
- ATP + D-Fructose ⇌ ADP + H+ + D-fructose-6-phosphate in the cytosol. Fructokinase (EC 2.7.1.1, 2.7.1.4), encoded by pit:PIN17_A0136.
- Acyl-[acyl-carrier protein] + NADP ⇌ trans-2,3-Dehydroacyl-[acyl-carrier protein] + NADPH + H+ in the cytosol. 1.3.1.10-RXN (EC 1.3.1.104, 1.3.1.39), encoded by pit:PIN17_A1071.
- Monocarboxylic acid amide + H2O ⇌ Carboxylic acid + NH3 in the cytosol. Monocarboxylic acid amide amidohydrolase (EC 3.5.1.4), encoded by lagg:B0E33_10030.
- 0.005 Pyridoxol + 0.005 Mn2+ + 0.005 Na+ + 0.005 Ca2+ + 0.005 Fe2+ + 0.005 K+ + 0.005 BIOT + 0.005 PAN + 0.005 Folate + 0.005 Nicotinamide + 0.005 ABEE + 0.005 Riboflavin + 0.005 Thiamin + 0.005 Co2+ + 0.005 Mg + 0.005 Cl- + 0.005 Acetyl-CoA + 0.0005 CoA + 0.0005 FAD + 0.005 NAD + 0.005 NADH + 0.005 NADP + 0.005 NADPH + 0.005 ATP + 0.005 ADP + 0.5 Phosphate + 0.005 PPi + 0.005 GTP + 0.005 GDP → Cofactor Pool in the cytosol. Cofactor Pool, no gene assigned.
- Phenylpyruvate + L-Aspartate → L-Phenylalanine + Oxaloacetate in the cytosol. L-Aspartate:phenylpyruvate aminotransferase (EC 2.6.1.70), no gene assigned.
- 2 NADPH + 3 H+ + Malonyl-CoA + Palmitoyl-CoA → strcoa + H2O + 2 NADP + CoA + CO2 in the cytosol. fatty-acyl-CoA synthase (n-C18:0CoA), no gene assigned.
- H2O + 7 ATP + 14 NADPH + 8 Acetyl-CoA + 6 H+ → 14 NADP + 7 ADP + 7 Phosphate + 8 CoA + Palmitate in the cytosol. FA_Synth, no gene assigned.
- ATP + Palmitate + ACP → PPi + AMP + 2 H+ + Palmitoyl-ACP in the cytosol. Palmitate-[Acyl-Carrier-Protein] Ligase (EC 6.2.1.20), no gene assigned.
- dATP + 0.5 dCTP + TTP + 0.5 dGTP + 4 ATP + H2O → DNA replication + 4 ADP + 4 Phosphate + PPi in the cytosol. DNA replication, no gene assigned.
- CDP-1,2-dioctadecanoylglycerol + Glycerol-3-phosphate → Phosphatidylglycerophosphate dioctadecanoyl + CMP in the cytosol. Phosphatidylglycerol synthase (n-C18:0) (EC 2.7.8.5), no gene assigned.
- H2O + Phosphatidylglycerophosphate dioctadecanoyl → Phosphatidylglycerol dioctadecanoyl + Phosphate + H+ in the cytosol. phosphatidylglycerol phosphate phosphatase (n-C18:0) (EC 3.1.3.27), no gene assigned.
- 0.005 Phosphatidylglycerophosphate ditetradecanoyl + 0.005 Phosphatidylglycerophosphate dihexadecanoyl + 0.005 Phosphatidylglycerol dioctadecanoyl + 0.005 Diglucosyl-1,2 dipalmitoylglycerol + 0.005 Diglucosyl-1,2 dimyristoylglycerol + 0.005 Monoglucosyl-1,2 dipalmitoylglycerol + 0.005 Monoglucosyl-1,2 dimyristoylglycerol → Lipid in the cytosol. Lipid composition, no gene assigned.
- H2O + AIR → 2 Formate + 4 H+ + 4-Amino-5-phosphomethyl-2-methylpyrimidine in the cytosol. 4-amino-2-methyl-5-phosphomethylpyrimidine synthetase, no gene assigned.
- 0.5 CTP + 0.5 UTP + 2 ATP + 0.5 GTP + H2O → RNA transcription + 2 ADP + 2 Phosphate + PPi in the cytosol. RNA transcription, no gene assigned.
- H+ + Glycerol-3-phosphate + Palmitoyl-CoA → CoA + 1-hexadecanoyl-sn-glycerol 3-phosphate in the cytosol. Glycerol-3-Phosphate: Acyl-Coa Acyltransferase (16:0) (EC 2.3.1.15), no gene assigned.
- 1-hexadecanoyl-sn-glycerol 3-phosphate + Palmitoyl-CoA → CoA + 1,2-dihexadecanoyl-sn-glycerol 3-phosphate in the cytosol. palmitoyl-1-acylglycerol-3-phosphate O-acyltransferase (EC 2.3.1.51), no gene assigned.
- 1,2-dihexadecanoyl-sn-glycerol 3-phosphate + CTP → CDP-1,2-dihexadecanoylglycerol + PPi + H+ in the cytosol. CDP-diacylglycerol synthetase (n-C16:0) (EC 2.7.7.41), no gene assigned.
- Glycerol-3-phosphate + CDP-1,2-dihexadecanoylglycerol → Phosphatidylglycerophosphate dihexadecanoyl + CMP in the cytosol. Phosphatidylglycerol synthase (n-C16:0) (EC 2.7.8.5), no gene assigned.
- H2O + 1,2-dihexadecanoyl-sn-glycerol 3-phosphate → Phosphate + H+ + 1,2-Diacyl-sn-glycerol dihexadecanoyl in the cytosol. Phosphatidate phosphatase (n-C16:0) (EC 3.1.3.4), no gene assigned.
- 1,2-Diacyl-sn-glycerol dihexadecanoyl + UDP-glucose → Monoglucosyl-1,2 dipalmitoylglycerol + UDP in the cytosol. palmitoyl-UDP-glucosyltransferase (monoglucosyl), no gene assigned.
- UDP-glucose + Monoglucosyl-1,2 dipalmitoylglycerol → Diglucosyl-1,2 dipalmitoylglycerol + UDP in the cytosol. palmitoyl-UDP-glucosyltransferase (diglucosyl), no gene assigned.
- H2O + ATP + CO2 + AIR → ADP + Phosphate + 2 H+ + 5'-Phosphoribosyl-4-carboxy-5-aminoimidazole in the cytosol. phosphoribosylaminoimidazole carboxylase (ATP-dependent), no gene assigned.
- Glycerol-3-phosphate + Myristoyl-ACP → ACP + 1-tetradecanoyl-sn-glycerol 3-phosphate in the cytosol. glycerol-3-phosphate acyltransferase (C14:0) (EC 2.3.1.15), no gene assigned.
- 1-tetradecanoyl-sn-glycerol 3-phosphate + H+ + Myristoyl-ACP → 1,2-ditetradecanoyl-sn-glycerol 3-phosphate + ACP in the cytosol. 1-tetradecanoyl-sn-glycerol 3-phosphate O-acyltransferase (n-C14:0) (EC 2.3.1.51), no gene assigned.
- 1,2-ditetradecanoyl-sn-glycerol 3-phosphate + H2O → 1,2-Diacyl-sn-glycerol ditetradecanoyl + Phosphate + H+ in the cytosol. Phosphatidate phosphatase (n-C14:0) (EC 3.1.3.4), no gene assigned.
- UDP-glucose + 1,2-Diacyl-sn-glycerol ditetradecanoyl → UDP + Monoglucosyl-1,2 dimyristoylglycerol in the cytosol. myristoyl-UDP-glucosyltransferase (monoglucosyl), no gene assigned.
- Monoglucosyl-1,2 dimyristoylglycerol + UDP-glucose → Diglucosyl-1,2 dimyristoylglycerol + UDP in the cytosol. myristoyl-UDP-glucosyltransferase (diglucosyl), no gene assigned.
- CTP + 1,2-ditetradecanoyl-sn-glycerol 3-phosphate → CDP-1,2-ditetradecanoylglycerol + PPi + H+ in the cytosol. CDP-diacylglycerol synthetase (n-C14:0) (EC 2.7.7.41), no gene assigned.
- Glycerol-3-phosphate + CDP-1,2-ditetradecanoylglycerol → Phosphatidylglycerophosphate ditetradecanoyl + CMP in the cytosol. Phosphatidylglycerol synthase (n-C14:0) (EC 2.7.8.5), no gene assigned.
- 3 H2O + 3 NADPH + Selenide → 3 NADP + 10 H+ + Selenite in the cytosol. Hydrogen selenide:NADP+ oxidoreductase (EC 1.8.1.2), no gene assigned.

Genes: this:HZT40_01820, this:HZT40_01845, asf:SFBM_0237, ocb:CV093_18635, lys:LBYS11_15145, bagr:BA6348_19555, ssr:SALIVB_1124, pit:PIN17_A1880, rst:ATY39_07855, btw:BF38_3086, afla:FHG64_01435, bvs:BARVI_07710, pit:PIN17_A1184, mtu:Rv0806c, pit:PIN17_A1365, pit:PIN17_A0727, pit:PIN17_A1364, pfus:ADJ77_03670, pit:PIN17_A0728, pit:PIN17_A1363, aol:S58_11700, apb:SAR116_1532, alus:STSP2_00020, bra:BRADO1063, nde:NIDE0411, pit:PIN17_A0652, pit:PIN17_A1299, mesp:C1M53_09995, pit:PIN17_0349, kst:KSMBR1_2007, dat:HRM2_10850, pit:PIN17_0297, rpc:RPC_0660, mphl:MPHLCCUG_03271, pit:PIN17_A1479, psf:PSE_3210, hhy:Halhy_4875, bbt:BBta_1068, pep:AQ505_20000, can:Cyan10605_3168, csn:Cyast_1025, tjr:TherJR_1765, cpi:Cpin_4850, gsb:GSUB_10625, puf:UFO1_2904, mfo:Metfor_0144, atm:ANT_22050, alq:C7Y71_002065, gfo:GFO_2283, pit:PIN17_A1852, vqi:CCZ37_04540, pit:PIN17_A1290, pru:PRU_2685, gct:GC56T3_2854, pit:PIN17_A0177, pit:PIN17_A1490, lrs:PX52LOC_03356, pit:PIN17_A1802, btho:Btheta7330_03208, hpaz:K756_11830, pit:PIN17_A1430, pit:PIN17_A1258, rhj:HZY79_12550, pit:PIN17_A1189, pfla:Pflav_073950, pit:PIN17_A0136, pit:PIN17_A1071, lagg:B0E33_10030, stq:Spith_2022, app:CAP2UW1_1243